glycolysis II (from fructose 6-phosphate) in Citrobacter portucalensis
Subsystem of Citrobacter_portucalensis_Metacyc (JunGeng/Microbiota-D3), a genome-scale metabolic model of Citrobacter portucalensis. It holds 11 reactions and 19 genes.

1. 2,3-bisphosphoglycerate-dependent phosphoglycerate mutase, EC 5.4.2.11
   2-phospho-D-glycerate <=> 3-phospho-D-glycerate  (system)
   Genes: gpmA [WP_003022999.1]

2. 2,3-bisphosphoglycerate-independent phosphoglycerate mutase;2,3-bisphosphoglycerate-dependent phosphoglycerate mutase;cofactor-independent phosphoglycerate mutase, EC 5.4.2.12
   2-phospho-D-glycerate <=> 3-phospho-D-glycerate  (system)
   Genes: gpmB [WP_003019006.1] or WP_057066896.1

3. phosphoglycerate kinase;3-phosphoglycerate kinase, EC 2.7.2.3
   ATP + 3-phospho-D-glycerate <=> ADP + 3-phospho-D-glyceroyl-phosphate  (system)
   Genes: pgk [WP_003027032.1]

4. glyceraldehyde-3-phosphate dehydrogenase;NAD-dependent glyceraldehyde-3-phosphate dehydrogenase;NAD+-dependent glyceraldehyde-3-phosphate dehydrogenase;glyceraldehyde 3-phosphate dehydrogenase, EC 1.2.1.12
   D-glyceraldehyde 3-phosphate + NAD+ + phosphate <=> 3-phospho-D-glyceroyl-phosphate + NADH + H+  (system)
   Genes: gapA [WP_003030697.1] or WP_008784871.1

5. enolase;phosphoglycerate enolase;phosphopyruvate hydratase, EC 4.2.1.11
   2-phospho-D-glycerate <=> phosphoenolpyruvate + H2O  (system)
   Genes: eno [WP_003034129.1]

6. phosphoenolpyruvate synthetase;pyruvate, water dikinase, EC 2.7.9.2
   ATP + pyruvate + H2O <=> AMP + phosphoenolpyruvate + 2 H+ + phosphate  (system)
   Genes: ppsA [WP_003832604.1]

7. pyruvate kinase, EC 2.7.1.40
   ADP + phosphoenolpyruvate + H+ => ATP + pyruvate  (system)
   Genes: pykF [WP_003029366.1] or pyk [WP_003034890.1]

8. fructose-1,6-bisphosphatase;fructose 1,6-bisphosphatase;fructose-1,6-biphosphate phosphatase, EC 3.1.3.11
   beta-D-fructose 1,6-bisphosphate + H2O => beta-D-fructofuranose 6-phosphate + phosphate  (system)
   Genes: fbp [WP_003830390.1] or WP_003831476.1 or WP_008783904.1 or WP_079935064.1

9. 6-phosphofructokinase;6-phosphofructose kinase, EC 2.7.1.11
   ATP + beta-D-fructofuranose 6-phosphate => ADP + beta-D-fructose 1,6-bisphosphate + H+  (system)
   Genes: pfkA [WP_003825214.1] or WP_079933929.1

10. fructose-bisphosphate aldolase;fructose-1,6-bisphosphate aldolase;D-fructose-1,6-bisphosphate D-glyceraldehyde-3-phosphate-lyase (glycerone-phosphate-forming);fructose bisphosphate aldolase;D-fructose 1,6-bisphosphate aldolase, EC 4.1.2.13
   beta-D-fructose 1,6-bisphosphate <=> glycerone phosphate + D-glyceraldehyde 3-phosphate  (system)
   Genes: fbaA [WP_003027029.1] or WP_003834421.1

11. triose phosphate isomerase;D-glyceraldehyde-3-phosphate aldose-ketose-isomerase;triosephosphate isomerase;triose-phosphate isomerase, EC 5.3.1.1
   D-glyceraldehyde 3-phosphate <=> glycerone phosphate  (system)
   Genes: tpiA [WP_003028783.1]